Vitamin B6 metabolism in Neisseria cinerea
Subsystem of 483.52 (emmamglass/PATHGENN), a genome-scale metabolic model of Neisseria cinerea. It holds 9 reactions and 7 genes.
The model file names no subsystems; reactions are grouped by the subsystem or pathway that their identifiers have in BiGG, VMH, KEGG or MetaCyc, so a group may be only a fragment of its pathway.
Gene identifiers with a prefix, such as ncz:NCTC10294_00679, appear to be sequence matches in KEGG and can belong to other species.

1. O-Phospho-4-hydroxy-L-threonine phospho-lyase (adding water) (rxn03446_c), EC 4.2.3.1
   4-(Phosphonooxy)-threonine + H2O => 4-Hydroxy-L-threonine + Phosphate  (cytosol)
   Genes: ncz:NCTC10294_00679

2. 1.4.3.5 (Plastidal) (rxn31960_c)
   Pyridoxamine phosphate + H2O + O2 => NH3 + Pyridoxal phosphate + H2O2  (cytosol)
   Genes: mass:CR152_11255 or ncz:NCTC10294_00594

3. Pyridoxine:oxygen oxidoreductase (deaminating) (rxn01252_c), EC 1.1.3.12, 1.4.3.5
   Pyridoxol + O2 => Pyridoxal + H2O2  (cytosol)
   Genes: mass:CR152_11255 or ncz:NCTC10294_00594

4. Pyridoxamine:oxygen oxidoreductase (deaminating) (rxn01251_c), EC 1.4.3.5
   PM + H2O + O2 => NH3 + H2O2 + Pyridoxal  (cytosol)
   Genes: mass:CR152_11255 or ncz:NCTC10294_00594

5. O-Phospho-4-hydroxy-L-threonine:2-oxoglutarate aminotransferase (rxn03445_c), EC 2.6.1.52
   4-(Phosphonooxy)-threonine + 2-Oxoglutarate <=> 2-Oxo-3-hydroxy-4-phosphobutanoate + L-Glutamate  (cytosol)
   Genes: ncz:NCTC10294_01103

6. NAD-dependent threonine 4-phosphate dehydrogenase (rxn03951_c), EC 1.1.1.262
   NAD + 4-(Phosphonooxy)-threonine <=> 2-Amino-3-oxo-4-phosphonooxybutyrate + NADH + H+  (cytosol)
   Genes: ncz:NCTC10294_01714

7. rxn05116 (rxn05116_c)
   H+ + 2-Amino-3-oxo-4-phosphonooxybutyrate => CO2 + 3-Amino-2-oxopropyl phosphate  (cytosol)
   Genes: ncz:NCTC10294_01714

8. pyridoxine 5'-phosphate synthase (rxn04070_c), EC 2.6.99.2
   3-Amino-2-oxopropyl phosphate + 1-deoxy-D-xylulose5-phosphate => Pyridoxine phosphate + 2 H2O + Phosphate + H+  (cytosol)
   Genes: ctt:CtCNB1_0984 or ncz:NCTC10294_01249

9. 1.4.3.5 (Plastidal) (rxn38693_c)
   O2 + Pyridoxine phosphate => Pyridoxal phosphate + H2O2  (cytosol)
   Genes: mass:CR152_11255 or ncz:NCTC10294_00594

Genes: ncz:NCTC10294_00679, ctt:CtCNB1_0984, ncz:NCTC10294_01249, mass:CR152_11255, ncz:NCTC10294_00594, ncz:NCTC10294_01103, ncz:NCTC10294_01714